Cardiolipin Biosynthesis CL(20:3(11Z,14Z,17Z)/20:2(11Z,14Z)/22:5(4Z,7Z,10Z,13Z,16Z)/20:5(5Z,8Z,11Z,14Z,17Z)) (SMP0713105)

Organism: Rattus norvegicus
Category: Metabolite Pathway / Metabolic

Description
Cardiolipin (CL) is an important component of the inner mitochondrial membrane where it constitutes about 20% of the total lipid composition. It is essential for the optimal function of numerous enzymes that are involved in mitochondrial energy metabolism (Wikipedia). Cardiolipin biosynthesis occurs mainly in the mitochondria, but there also exists an alternative synthesis route for CDP-diacylglycerol that takes place in the endoplasmic reticulum. This second route may supplement this pathway. All membrane-localized enzymes are coloured dark green in the image. First, dihydroxyacetone phosphate (or glycerone phosphate) from glycolysis is used by the cytosolic enzyme glycerol-3-phosphate dehydrogenase [NAD(+)] to synthesize sn-glycerol 3-phosphate. Second, the mitochondrial outer membrane enzyme glycerol-3-phosphate acyltransferase esterifies an acyl-group to the sn-1 position of sn-glycerol 3-phosphate to form 1-acyl-sn-glycerol 3-phosphate (lysophosphatidic acid or LPA). Third, the enzyme 1-acyl-sn-glycerol-3-phosphate acyltransferase converts LPA into phosphatidic acid (PA or 1,2-diacyl-sn-glycerol 3-phosphate) by esterifying an acyl-group to the sn-2 position of the glycerol backbone. PA is then transferred to the inner mitochondrial membrane to continue cardiolipin synthesis. Fourth, magnesium-dependent phosphatidate cytidylyltransferase catalyzes the conversion of PA into CDP-diacylglycerol. Fifth, CDP-diacylglycerol--glycerol-3-phosphate 3-phosphatidyltransferase synthesizes phosphatidylglycerophosphate (PGP). Sixth, phosphatidylglycerophosphatase and protein-tyrosine phosphatase dephosphorylates PGP to form phosphatidylglycerol (PG). Last, cardiolipin synthase catalyzes the synthesis of cardiolipin by transferring a phosphatidyl group from a second CDP-diacylglycerol to PG. It requires a divalent metal cation cofactor.

References
PMID 15057822, PMID 22673903, PMID 15489334, PMID 15632090